KBase model GCF_000299455.1: Arginine and proline metabolism
Organism: Escherichia coli O104:H4 str. 2011C-3493
29 reactions and 27 genes.
The model file names no subsystems; reactions are grouped by the subsystem or pathway that their identifiers have in BiGG, VMH, KEGG or MetaCyc, so a group may be only a fragment of its pathway.

reaction | equation | compartment | EC | gene rule | PMID
Spermidine acetyltransferase (N8) | Acetyl-CoA + Spermidine → CoA + H+ + N8-Acetylspermidine | cytosol | 2.3.1.57 | O3K_12700 | -
gamma-glutamyl-gamma aminobutyric acid dehydrogenase | H2O + NADP + gamma-glutamyl-gamma-butyraldehyde → NADPH + 2 H+ + gamma-Glutamyl-GABA | cytosol | 1.2.1.- | O3K_13830 | -
Proline dehydrogenase | FAD + L-Proline ⇌ FADH2 + 1-Pyrroline-5-carboxylate | cytosol | 1.5.99.8 | O3K_15915 | -
L-Proline:NADP+ 5-oxidoreductase | NADP + L-Proline ⇌ NADPH + 2 H+ + 1-Pyrroline-5-carboxylate | cytosol | 1.5.1.2 | O3K_19580 | -
L-Proline:NAD+ 5-oxidoreductase | NAD + L-Proline ⇌ NADH + 2 H+ + 1-Pyrroline-5-carboxylate | cytosol | 1.5.1.2 | O3K_19580 | -
N2-Acetyl-L-ornithine:2-oxoglutarate aminotransferase | 2-Oxoglutarate + N-Acetylornithine ⇌ L-Glutamate + 2-Acetamido-5-oxopentanoate | cytosol | 2.6.1.11 | O3K_02270 | -
N2-succinyl-L-ornithine:2-oxoglutarate 5-aminotransferase | 2-Oxoglutarate + N2-Succinyl-L-ornithine ⇌ L-Glutamate + N-Succinyl-L-glutamate 5-semialdehyde | cytosol | 2.6.1.13, 2.6.1.81 | O3K_11220 | -
ATP:L-glutamate 5-phosphotransferase | ATP + L-Glutamate ⇌ ADP + L-Glutamyl 5-phosphate | cytosol | 2.7.2.11 | O3K_20255 | -
L-glutamate-5-semialdehyde:NADP+ 5-oxidoreductase (phosphorylating) | NADPH + H+ + L-Glutamyl 5-phosphate → NADP + Phosphate + L-Glutamate5-semialdehyde | cytosol | 1.2.1.41 | O3K_20250 | -
L-glutamate 5-semialdehyde dehydratase (spontaneous) | L-Glutamate5-semialdehyde → H2O + H+ + 1-Pyrroline-5-carboxylate | cytosol | - | - | -
L-Glutamate 5-semialdehyde:NAD+ oxidoreductase | H2O + NAD + L-Glutamate5-semialdehyde → NADH + L-Glutamate + 2 H+ | cytosol | 1.2.1.88, 1.5.1.12 | O3K_15915 | -
Acetyl-CoA:L-glutamate N-acetyltransferase | Acetyl-CoA + L-Glutamate → CoA + H+ + N-Acetyl-L-glutamate | cytosol | 2.3.1.1 | O3K_05420 | -
ATP:N-acetyl-L-glutamate 5-phosphotransferase | ATP + N-Acetyl-L-glutamate ⇌ ADP + n-acetylglutamyl-phosphate | cytosol | 2.7.2.8 | O3K_24035 | -
N-acetyl-L-glutamate-5-semialdehyde:NADP+ 5-oxidoreductase (phosphrylating) | NADPH + H+ + n-acetylglutamyl-phosphate → NADP + Phosphate + 2-Acetamido-5-oxopentanoate | cytosol | 1.2.1.38 | O3K_24040 | -
putrescine:2-oxoglutarate aminotransferase | 2-Oxoglutarate + Putrescine ⇌ L-Glutamate + 4-Aminobutanal | cytosol | 2.6.1.29, 2.6.1.82 | O3K_03590 | -
N-succinyl-L-glutamate amidohydrolase | H2O + N-Succinyl-L-glutamate ⇌ L-Glutamate + Succinate | cytosol | 3.5.1.96 | O3K_11240 | -
4-aminobutanal:NAD+ 1-oxidoreductase | H2O + NAD + 4-Aminobutanal → NADH + 2 H+ + GABA | cytosol | 1.2.1.-, 1.2.1.19, 1.2.1.3 | O3K_13275 | -
N-succinyl-L-glutamate 5-semialdehyde:NAD+ oxidoreductase | H2O + NAD + N-Succinyl-L-glutamate 5-semialdehyde → NADH + 2 H+ + N-Succinyl-L-glutamate | cytosol | 1.2.1.-, 1.2.1.71 | O3K_11230 | -
4-Guanidinobutanamide amidohydrolase | H2O + 4-Guanidinobutanamide → NH3 + 4-Guanidinobutanoate | cytosol | 3.5.1.4 | O3K_20365 | -
L-arginine carboxy-lyase (agmatine-forming) | L-Arginine + H+ → CO2 + Agmatine | cytosol | 4.1.1.19 | O3K_23290 or O3K_04755 | -
Agmatine amidinohydrolase | H2O + Agmatine → Urea + Putrescine | cytosol | 3.5.3.11 | O3K_04765 | -
succinyl-CoA:L-arginine N2-succinyltransferase | L-Arginine + Succinyl-CoA → CoA + H+ + N2-Succinyl-L-arginine | cytosol | 2.3.1.109 | O3K_11225 | -
N2-succinyl-L-arginine iminohydrolase (decarboxylating) | 2 H2O + 2 H+ + N2-Succinyl-L-arginine → CO2 + 2 NH3 + N2-Succinyl-L-ornithine | cytosol | 2.6.1.69, 3.5.3.23 | O3K_11235 | -
N2-Acetyl-L-ornithine amidohydrolase | H2O + N-Acetylornithine ⇌ Acetate + Ornithine | cytosol | 3.5.1.14, 3.5.1.16 | O3K_24045 | -
L-ornithine carboxy-lyase (putrescine-forming) | Ornithine + H+ → CO2 + Putrescine | cytosol | 4.1.1.17 | O3K_04620 and O3K_18185 | -
Carbamoyl-phosphate:L-ornithine carbamoyltransferase | Ornithine + Carbamoylphosphate → Phosphate + H+ + Citrulline | cytosol | 2.1.3.3 | O3K_22370 | -
trans-4-Hydroxy-L-proline:(acceptor) oxidoreductase | FAD + trans-4-Hydroxy-L-proline ⇌ FADH2 + 3-Hydroxy-L-1-pyrroline-5-carboxylate | cytosol | 1.5.-.- | O3K_15915 | -
rxn05126 | H2O + NAD + gamma-glutamyl-gamma-butyraldehyde → NADH + 2 H+ + gamma-Glutamyl-GABA | cytosol | 1.2.1.- | O3K_13830 | -
Urea-1-carboxylate amidohydrolase | H2O + 3 H+ + Allophanate → 2 CO2 + 2 NH3 | cytosol | 3.5.1.54 | O3K_18090 and O3K_18095 | -

Genes: O3K_11220, O3K_20255, O3K_05420, O3K_04620, O3K_18185, O3K_12700, O3K_13830, O3K_15915, O3K_02270, O3K_20365, O3K_03590, O3K_23290, O3K_04755, O3K_11225, O3K_24035, O3K_19580, O3K_11230, O3K_24045, O3K_04765, O3K_11240, O3K_13275, O3K_11235, O3K_20250, O3K_24040, O3K_18090, O3K_18095, O3K_22370